Generated by homology with MetaCyc database (JunGeng/Microbiota-D3): UDP-N-acetyl-D-glucosamine biosynthesis I
Organism: Roseburia hominis
5 reactions and 5 genes.

1. phosphohexose isomerase;phosphoglucose isomerase;glucose-6-phosphate isomerase;Glucose-6-phosphate isomerase;glucose 6-phosphate isomerase (PGLUCISOM-RXN), EC 5.3.1.9
   D-glucose-6-phosphate <-> beta-D-fructofuranose 6-phosphate  (system)
   Genes: WP_014081056.1

2. glutamine:fructose-6-phosphate amidotransferase;D-glucosamine-6-phosphate synthase;glutaminemdashfructose-6-phosphate transaminase;glucosamine:fructose-6-phosphate aminotransferase;L-glutaminemdashD-fructose-6-phosphate aminotransferase;glucosamine-fructose-6-phosphate aminotransferase (L-GLN-FRUCT-6-P-AMINOTRANS-RXN), EC 2.6.1.16
   beta-D-fructofuranose 6-phosphate + L-glutamine <-> D-Glucosamine phosphate + L-glutamate  (system)
   Genes: WP_044024604.1

3. phosphoglucosamine mutase (5.4.2.10-RXN), EC 5.4.2.10
   D-Glucosamine phosphate <-> alpha-D-glucosamine 1-phosphate  (system)
   Genes: WP_044024690.1

4. glucosamine-1-phosphate N-acetyltransferase;glucosamine-1-phosphate acetyltransferase (2.3.1.157-RXN), EC 2.3.1.157
   acetyl-CoA + alpha-D-glucosamine 1-phosphate -> CoA + N-acetyl-alpha-D-glucosamine 1-phosphate + H+  (system)
   Genes: WP_014080743.1

5. UDP-N-acetylglucosamine pyrophosphorylase;N-acetylglucosamine-1-phosphate uridylyltransferase;N-acetylglucosamine-1-phosphate uridyltransferase;UDP-N-acetylglucosamine diphosphorylase (NAG1P-URIDYLTRANS-RXN), EC 2.7.7.23
   N-acetyl-alpha-D-glucosamine 1-phosphate + H+ + UTP -> diphosphate + UDP-N-acetyl-alpha-D-glucosamine  (system)
   Genes: WP_014080743.1 or WP_014080948.1

Genes: WP_044024604.1, WP_044024690.1, WP_014080743.1, WP_014081056.1, WP_014080948.1